Organism: Saccharomyces cerevisiae S288C
Source: YMDB

Proteins:
Probable 1-acyl-sn-glycerol-3-phosphate acyltransferase (SLC1, YDL052C, P33333); Glycerol-3-phosphate O-acyltransferase 1 (GPT1, YBL011W, P32784); Glycerol-3-phosphate O-acyltransferase 2 (GPT2, YKR067W, P36148); Lysophospholipid acyltransferase (ALE1, YOR175C, Q08548); CDP-diacylglycerol--glycerol-3-phosphate 3-phosphatidyltransferase (PGS1, YCL004W, P25578); Phosphatidate cytidylyltransferase (CDS1, YBR029C, P38221); Cardiolipin synthase (CRD1, YDL142C, Q07560); Lipase 5 (TGL5, YOR081C, Q12043); Lipase 4 (TGL4, YKR089C, P36165); Phosphatidylglycerophosphatase GEP4, mitochondrial (GEP4, YHR100C, P38812); Taz1p (N1NWI7); Cld1p (N1P9W4); Mitochondrial distribution and morphology protein 35 (MDM35, YKL053C-A, O60200); Mitochondrial distribution and morphology protein 10 (MDM10, YAL010C, P18409); Maintenance of mitochondrial morphology protein 1 (MMM1, YLL006W, P41800); Mitochondrial distribution and morphology protein 34 (MDM34, YGL219C, P53083); Phosphatidate cytidylyltransferase, mitochondrial (TAM41, YGR046W, P53230); Protein UPS1, mitochondrial (UPS1, YLR193C, Q05776); Lysophosphatidic acid:oleoyl-CoA acyltransferase 1 (LOA1, YPR139C, Q06508); Mitochondrial distribution and morphology protein 12 (MDM12, YOL009C, Q92328)

Metabolites:
Coenzyme A; Glycerol 3-phosphate; Pyrophosphate; LPA(16:0/0:0); Cytidine triphosphate; Palmityl-CoA; Dihydroxyacetone phosphate; Cytidine monophosphate; NADPH; NADP; hexadec-2-enoyl-CoA; palmitoyl-CoA; hydron; water; phosphate; PA(16:0/16:1(9Z)); CL(15:0/15:1(11Z)/15:0/15:1(9Z)); 1-MLCL(0:0/16:0/16:0/16:0); 2-MLCL(16:0/16:0/16:0/0:0); CDP-DG(15:0/15:1(11Z)); CDP-DG(15:0/15:1(9Z)); PA(15:0/15:1(11Z)); PGP(15:0/15:1(11Z)); PG(15:0/15:1(11Z)); Glycerone phosphate

Reactions of these enzymes among the pathway's metabolites:
1. PA(15:0/15:1(11Z)) + Hydrogen Ion + Cytidine triphosphate => Pyrophosphate + CDP-DG(15:0/15:1(11Z)); enzyme: Phosphatidate cytidylyltransferase (CDS1), Phosphatidate cytidylyltransferase, mitochondrial (TAM41)
2. CDP-DG(15:0/15:1(11Z)) + Glycerol 3-phosphate => PGP(15:0/15:1(11Z)) + Hydrogen Ion + Cytidine monophosphate; enzyme: CDP-diacylglycerol--glycerol-3-phosphate 3-phosphatidyltransferase (PGS1)
3. PGP(15:0/15:1(11Z)) + Water => Phosphate + PG(15:0/15:1(11Z)); enzyme: Phosphatidylglycerophosphatase GEP4, mitochondrial (GEP4)
4. PG(15:0/15:1(11Z)) + CDP-DG(15:0/15:1(9Z)) => Cytidine monophosphate + Hydrogen Ion + CL(15:0/15:1(11Z)/15:0/15:1(9Z)); enzyme: Cardiolipin synthase (CRD1)
5. CL(15:0/15:1(11Z)/15:0/15:1(9Z)) => 1-MLCL(0:0/16:0/16:0/16:0); enzyme: Cld1p (N1P9W4)
6. 2-MLCL(16:0/16:0/16:0/0:0) => CL(15:0/15:1(11Z)/15:0/15:1(9Z)); enzyme: Taz1p (N1NWI7)

Pathway: Cardiolipin Biosynthesis CL(15:0/15:1(11Z)/15:0/15:1(9Z)) (PW011490)